Drug metabolism in Helicobacter pylori HP260AFii
Subsystem of AGORA2 Helicobacter pylori HP260AFii, a genome-scale metabolic model of Helicobacter pylori HP260AFii, version 2.01. It holds 4 reactions and 2 genes.
Reactions are grouped by the subsystem they have in other AGORA2 strains.

- Chloramphenicol + H+ + NADPH <=> H2O + NADP+ + Nitrosochloramphenicol in the cytoplasm. Chloramphenicol Microbiota nitroreduction, encoded by 1159077.3.1218.peg or 1159077.3.1219.peg.
- 4 H+ [cytoplasm] + 0.5 O2 [cytoplasm] + Ubiquinol-8 [cytoplasm] => H2O [cytoplasm] + 4 H+ [periplasm] + Ubiquinone-8 [cytoplasm]. Cytochrome Cbb3 oxidase (Ubiquinol), periplasmatic, no gene assigned.
- Clonazepam + 3 H+ + 3 NADPH <=> 7-Aminoclonazepam + 2 H2O + 3 NADP+ in the cytoplasm. Clonazepam Microbiota nitroreduction, encoded by 1159077.3.1218.peg or 1159077.3.1219.peg.
- 3 H+ + 3 NADPH + Nitrazepam, Benzalin, Neozepam <=> 7-Amino Nitrozepam + 2 H2O + 3 NADP+ in the cytoplasm. Nitrazepam Microbiota nitroreduction, encoded by 1159077.3.1218.peg or 1159077.3.1219.peg.